Nitrogen metabolism in Achromobacter xylosoxidans
Subsystem of Achromobacter xylosoxidans GCF_001641525.1 (cristalzucsd/Achromobacter_xylosoxidans), a genome-scale metabolic model of Achromobacter xylosoxidans. It holds 13 reactions and 10 genes.
The model file names no subsystems; reactions are grouped by the subsystem or pathway that their identifiers have in BiGG, VMH, KEGG or MetaCyc, so a group may be only a fragment of its pathway.

1. Phenethylamine oxidase (PEAMNOpp), EC 1.4.3.4, 1.4.3.22, 1.4.3.21, 1.4.3.6
   Phenethylamine + H2O + O2 => Ammonium + Phenylacetaldehyde + Hydrogen peroxide  (periplasm)

2. Nitrate reductase (Ubiquinol-8) (NO3R1bpp)
   H2O [periplasm] + Nitrite [periplasm] + Ubiquinone-8 [cytoplasm] <=> Ubiquinol-8 [cytoplasm] + Nitrate [periplasm]

3. Formamidase (FORA), EC 3.5.1.49
   H2O + Formamide => Ammonium + Formate  (cytoplasm)
   Genes: G_WP_063953788__46__1

4. Carbamate kinase (CBMKr), EC 2.7.2.2
   Ammonium + ATP + CO2 <=> 2 H+ + ADP + Carbamoyl phosphate  (cytoplasm)
   Genes: G_WP_081259680__46__1

5. Allantoate amidinohydrolase (ALLTAMH2)
   2 H+ + H2O + Allantoate => Ammonium + S-ureidoglycine + CO2  (cytoplasm)
   Genes: G_WP_063954800__46__1

6. Ureidoglycine aminohydrolase (UGCIAMH)
   H2O + S-ureidoglycine => Ammonium + (-)-Ureidoglycolate  (cytoplasm)

7. Ureidoglycolate hydrolase (UGLYCH), EC 3.5.3.19, 3.5.1.116
   2 H+ + H2O + (-)-Ureidoglycolate => Glyoxylate + 2 Ammonium + CO2  (cytoplasm)

8. Oxamate transcarbamoylase (OXAMTC), EC 2.1.3.5
   Phosphate + Oxalureate => Oxamate + Carbamoyl phosphate  (cytoplasm)
   Genes: G_WP_063952577__46__1

9. Nitric oxide dioxygenase (NODOx), EC 1.14.12.17
   2 O2 + 2 Nitric oxide + NADH => H+ + NAD+ + 2 Nitrate  (cytoplasm)
   Genes: G_WP_063955225__46__1

10. Nitric oxide dioxygenase (NODOy), EC 1.14.12.17
   2 O2 + 2 Nitric oxide + NADPH => H+ + NADP+ + 2 Nitrate  (cytoplasm)
   Genes: G_WP_063955225__46__1

11. Urea carboxylase (UREASE), EC 6.3.4.6
   Urea + ATP + Bicarbonate <=> H+ + ADP + Phosphate + Allophanate  (cytoplasm)
   Genes: G_WP_063952074__46__1

12. Allophanate hydrolase (ALPHNH), EC 3.5.1.54
   3 H+ + H2O + Allophanate <=> 2 Ammonium + 2 CO2  (cytoplasm)
   Genes: (G_WP_108006231__46__1 and G_WP_063953518__46__1) or G_WP_063952075__46__1

13. Cyanate aminohydrolase (CYNTAH), EC 4.2.1.104
   3 H+ + Cyanate + Bicarbonate => Ammonium + 2 CO2  (cytoplasm)
   Genes: G_WP_056566815__46__1

Genes: G_WP_063953788__46__1, G_WP_081259680__46__1, G_WP_063954800__46__1, G_WP_063952577__46__1, G_WP_063955225__46__1, G_WP_108006231__46__1, G_WP_063953518__46__1, G_WP_063952075__46__1, G_WP_063952074__46__1, G_WP_056566815__46__1